Purine metabolism in Lactiplantibacillus plantarum WCFS1
Subsystem of Model Exported from COBRA Toolbox (SystemsBioinformatics/pub-data), a genome-scale metabolic model of Lactiplantibacillus plantarum WCFS1. It holds 4 reactions and 6 genes.
The model file names no subsystems; reactions are grouped by the subsystem or pathway that their identifiers have in BiGG, VMH, KEGG or MetaCyc, so a group may be only a fragment of its pathway.

1. nucleoside diphophate kinase ATPIDP (NDPK9), EC 2.7.4.6
   ATP + IDP <-> ADP + ITP  (cytosol)
   Genes: COBRAProtein207 [lp_0242]

2. purine nucleosidase guanosine (GNNUC), EC 3.2.2.1, 3.2.2.8
   Guanosine + H2O -> Guanine + D Ribose  (cytosol)
   Genes: COBRAProtein227 [lp_2591] or COBRAProtein226 [lp_0363] or COBRAProtein228 [lp_2825]

3. deoxyadenosine kinase (DADNK), EC 2.7.1.145, 2.7.1.74, 2.7.1.76
   ATP + Deoxyadenosine -> ADP + dAMP + H  (cytosol)
   Genes: COBRAProtein253 [lp_1011] or COBRAProtein254 [lp_1329]

4. deoxyguanosine kinase (DGNSK), EC 2.7.1.113, 2.7.1.145, 2.7.1.74
   ATP + Deoxyguanosine -> ADP + dGMP + H  (cytosol)
   Genes: COBRAProtein253 [lp_1011] or COBRAProtein254 [lp_1329]

Genes: COBRAProtein207, COBRAProtein227, COBRAProtein226, COBRAProtein228, COBRAProtein253, COBRAProtein254